One subsystem of Lactobacillus rhamnosus GG ATCC 53103 (Tjmoutinho/Lactobacillus), a genome-scale metabolic model of Lacticaseibacillus rhamnosus GG: 8 reactions and 13 genes.
The model file names no subsystems; reactions are grouped by the subsystem or pathway that their identifiers have in BiGG, VMH, KEGG or MetaCyc, so a group may be only a fragment of its pathway.

reaction | equation | compartment | EC | gene rule | PMID
dTTP:alpha-D-glucose-1-phosphate thymidylyltransferase | Glucose-1-phosphate + TTP ⇌ PPi + dTDPglucose | cytosol | 2.7.7.24 | 568703_._30_._peg_._2006 or 568703_._30_._peg_._2048 or 568703_._30_._peg_._2050 | -
dTDPglucose 4,6-hydro-lyase | dTDPglucose → H2O + dTDP-4-oxo-6-deoxy-D-glucose | cytosol | 4.2.1.46 | 568703_._30_._peg_._2004 or 568703_._30_._peg_._2046 | -
dTDP-4-dehydro-6-deoxy-D-glucose 3,5-epimerase | dTDP-4-oxo-6-deoxy-D-glucose ⇌ dTDP-4-oxo-L-rhamnose | cytosol | 5.1.3.13 | 568703_._30_._peg_._110 or 568703_._30_._peg_._2005 or 568703_._30_._peg_._2047 | -
dTDP-6-deoxy-L-mannose:NADP+ 4-oxidoreductase | NADP + dTDP-rhamnose ⇌ NADPH + H+ + dTDP-4-oxo-L-rhamnose | cytosol | 1.1.1.133 | 568703_._30_._peg_._2003 or 568703_._30_._peg_._2003 | -
1D-myo-Inositol 3-phosphate phosphohydrolase | H2O + Inositol 3-phosphate → Phosphate + L-Inositol | cytosol | 3.1.3.25 | 568703_._30_._peg_._1320 | -
myo-Inositol:NAD+ 2-oxidoreductase | NAD + L-Inositol ⇌ NADH + H+ + 2-Inosose | cytosol | 1.1.1.18 | 568703_._30_._peg_._272 | -
ATP:streptomycin 6-phosphotransferase | ATP + Streptomycin ⇌ ADP + Streptomycin 6-phosphate | cytosol | 2.7.1.72 | 568703_._30_._peg_._1214 | -
ATP:D-glucose 6-phosphotransferase | ATP + D-Glucose ⇌ ADP + H+ + D-glucose-6-phosphate | cytosol | 2.7.1.1, 2.7.1.2 | 568703_._30_._peg_._1706 | -

Subsystem: Streptomycin biosynthesis